Gut microbiome atlas model msp_1035: Fatty acid biosynthesis
Organism: Mobilibacterium timonense (metagenomic species pangenome msp_1035)
21 reactions.
The model file names no subsystems; reactions are grouped by the subsystem or pathway that their identifiers have in BiGG, VMH, KEGG or MetaCyc, so a group may be only a fragment of its pathway.

- ATP + Acetyl-CoA + H2CO3 <=> ADP + Phosphate + H+ + Malonyl-CoA in the cytosol. Acetyl-CoA:carbon-dioxide ligase (ADP-forming) (EC 6.4.1.2), no gene assigned.
- ATP + CoA + H+ + Palmitate => PPi + AMP + Palmitoyl-CoA in the cytosol. Palmitate:CoA ligase (AMP-forming) (EC 6.2.1.3), no gene assigned.
- NADH + H+ + But-2-enoyl-[acyl-carrier protein] => NAD + Butyryl-ACP in the cytosol. Butyryl-[acyl-carrier protein]:malonyl-CoA (EC 1.3.1.9, 2.3.1.86), no gene assigned.
- NADH + H+ + (2E)-Tetradecenoyl-[acp] => NAD + Myristoyl-ACP in the cytosol. Tetradecanoyl-[acyl-carrier protein]:malonyl-CoA (EC 1.3.1.9, 2.3.1.86), no gene assigned.
- NADH + H+ + (2E)-Dodecenoyl-[acp] => NAD + Dodecanoyl-ACP in the cytosol. Dodecanoyl-[acyl-carrier protein]:malonyl-CoA (EC 1.3.1.9, 2.3.1.86), no gene assigned.
- H2O + Dodecanoyl-ACP => H+ + ddca + ACP in the cytosol. Dodecanoyl-[acyl-carrier-protein] hydrolase (EC 3.1.2.21, 3.1.2.14), no gene assigned.
- NADH + H+ + (2E)-Octenoyl-[acp] => NAD + Octanoyl-ACP in the cytosol. Octanoyl-[acyl-carrier protein]:malonyl-CoA (EC 1.3.1.9, 2.3.1.86), no gene assigned.
- H2O + Octanoyl-ACP => H+ + octanoate + ACP in the cytosol. fatty-acyl-ACP hydrolase (EC 3.1.2.14, 3.1.2.-), no gene assigned.
- NADH + H+ + (2E)-Hexenoyl-[acp] => NAD + Hexanoyl-ACP in the cytosol. Hexanoyl-[acyl-carrier protein]:malonyl-CoA (EC 1.3.1.9, 2.3.1.86), no gene assigned.
- NADH + H+ + (2E)-Decenoyl-[acp] => NAD + Decanoyl-ACP in the cytosol. Decanoyl-[acyl-carrier protein]:malonyl-CoA (EC 1.3.1.9, 2.3.1.86), no gene assigned.
- H2O + Decanoyl-ACP => H+ + Decanoate + ACP in the cytosol. fatty-acyl-ACP hydrolase (EC 3.1.2.14, 3.1.2.-), no gene assigned.
- NADH + H+ + (2E)-Hexadecenoyl-[acp] => NAD + hexadecanoyl-acp in the cytosol. Hexadecanoyl-[acyl-carrier protein]:malonyl-CoA (EC 1.3.1.9, 2.3.1.86), no gene assigned.
- NADPH + H+ + 3-oxohexadecanoyl-acp => NADP + R-3-hydroxypalmitoyl-acyl-carrierprotein- in the cytosol. (3R)-3-Hydroxypalmitoyl-[acyl-carrier-protein]:NADP+ oxidoreductase (EC 1.1.1.100, 2.3.1.85, 2.3.1.86), no gene assigned.
- NADPH + H+ + 3-Oxohexanoyl-[acp] => NADP + D-3-Hydroxyhexanoyl-[acp] in the cytosol. (3R)-3-Hydroxyhexanoyl-[acyl-carrier-protein]:NADP+ oxidoreductase (EC 1.1.1.100, 2.3.1.85, 2.3.1.86), no gene assigned.
- NADPH + H+ + 3-oxodecanoyl-acp => NADP + (R)-3-Hydroxydecanoyl-[acyl-carrier protein] in the cytosol. (3R)-3-Hydroxydecanoyl-[acyl-carrier-protein]:NADP+ oxidoreductase (EC 1.1.1.100, 2.3.1.85, 2.3.1.86), no gene assigned.
- NADP + (R)-3-Hydroxybutanoyl-[acyl-carrier protein] <=> NADPH + H+ + Acetoacetyl-ACP in the cytosol. (3R)-3-Hydroxybutanoyl-[acyl-carrier protein]:NADP+ oxidoreductase (EC 1.1.1.100, 2.3.1.85, 2.3.1.86), no gene assigned.
- NADPH + H+ + 3-oxododecanoyl-acp => NADP + D-3-Hydroxydodecanoyl-[acp] in the cytosol. (3R)-3-Hydroxydodecanoyl-[acyl-carrier-protein]:NADP+ oxidoreductase (EC 1.1.1.100, 2.3.1.85, 2.3.1.86), no gene assigned.
- NADPH + H+ + 3-oxooctanoyl-acp => NADP + (R)-3-Hydroxyoctanoyl-[acyl-carrier protein] in the cytosol. (3R)-3-Hydroxyoctanoyl-[acyl-carrier-protein]:NADP+ oxidoreductase (EC 1.1.1.100, 2.3.1.85, 2.3.1.86), no gene assigned.
- NADPH + H+ + 3-oxotetradecanoyl-acp => NADP + HMA in the cytosol. (3R)-3-Hydroxytetradecanoyl-[acyl-carrier-protein]:NADP+ (EC 1.1.1.100, 2.3.1.85, 2.3.1.86), no gene assigned.
- NADPH + H+ + 3-Oxostearoyl-[acp] => NADP + 3-Hydroxystearoyl-[acp] in the cytosol. 3oxoacyl-acp reductase (c18:0) (EC 1.1.1.100), no gene assigned.
- NADH + H+ + (2E)-Octadecenoyl-[acp] => NAD + Stearoyl-[acyl-carrier protein] in the cytosol. rxn07579 (EC 1.3.1.-), no gene assigned.